# Cardiolipin Biosynthesis CL(22:5(4Z,7Z,10Z,13Z,16Z)/14:0/18:4(6Z,9Z,12Z,15Z)/18:1(9Z)) (SMP0308356)

Organism: Mus musculus
Category: Metabolite Pathway / Metabolic

## Description
Cardiolipin (CL) is an important component of the inner mitochondrial membrane where it constitutes about 20% of the total lipid composition. It is essential for the optimal function of numerous enzymes that are involved in mitochondrial energy metabolism (Wikipedia). Cardiolipin biosynthesis occurs mainly in the mitochondria, but there also exists an alternative synthesis route for CDP-diacylglycerol that takes place in the endoplasmic reticulum. This second route may supplement this pathway. All membrane-localized enzymes are coloured dark green in the image. First, dihydroxyacetone phosphate (or glycerone phosphate) from glycolysis is used by the cytosolic enzyme glycerol-3-phosphate dehydrogenase [NAD(+)] to synthesize sn-glycerol 3-phosphate. Second, the mitochondrial outer membrane enzyme glycerol-3-phosphate acyltransferase esterifies an acyl-group to the sn-1 position of sn-glycerol 3-phosphate to form 1-acyl-sn-glycerol 3-phosphate (lysophosphatidic acid or LPA). Third, the enzyme 1-acyl-sn-glycerol-3-phosphate acyltransferase converts LPA into phosphatidic acid (PA or 1,2-diacyl-sn-glycerol 3-phosphate) by esterifying an acyl-group to the sn-2 position of the glycerol backbone. PA is then transferred to the inner mitochondrial membrane to continue cardiolipin synthesis. Fourth, magnesium-dependent phosphatidate cytidylyltransferase catalyzes the conversion of PA into CDP-diacylglycerol. Fifth, CDP-diacylglycerol--glycerol-3-phosphate 3-phosphatidyltransferase synthesizes phosphatidylglycerophosphate (PGP). Sixth, phosphatidylglycerophosphatase and protein-tyrosine phosphatase dephosphorylates PGP to form phosphatidylglycerol (PG). Last, cardiolipin synthase catalyzes the synthesis of cardiolipin by transferring a phosphatidyl group from a second CDP-diacylglycerol to PG. It requires a divalent metal cation cofactor.

## References
PMID 3027100, PMID 3755721, PMID 3015943, PMID 1721057, PMID 16682971, PMID 16141072